One subsystem of GFM_TBhypometabat3815_SEED_model (celawson87/reverseEcology), a genome-scale metabolic model of an organism or community that the file does not name: 24 reactions and 10 genes.
The model file names no subsystems; reactions are grouped by the subsystem or pathway that their identifiers have in BiGG, VMH, KEGG or MetaCyc, so a group may be only a fragment of its pathway.

1. Hexadecanoyl-[acyl-carrier protein]:malonyl-CoA, EC 1.3.1.9
   H+ + NADH + (2E)-Hexadecenoyl-[acp] -> hexadecanoyl-acp + NAD  (cytosol_0)
   Genes: kb|g.234910.CDS.2046

2. hexadecanoyl-ACP:[acyl-carrier-protein] transferase, EC 2.3.1.2
   hexadecanoyl-acp + CoA <-> Palmitoyl-CoA + ACP  (cytosol_0)
   Genes: kb|g.234910.CDS.1565

3. malonyl-ACP:[acyl-carrier-protein] transferase, EC 2.3.1.39
   ACP + Malonyl-CoA <-> Malonyl-acyl-carrierprotein- + CoA  (cytosol_0)
   Genes: kb|g.234910.CDS.1565

4. butyryl-[acyl-carrier protein]:malonyl-[acyl-carrier-protein], EC 2.3.1.86
   Butyryl-ACP + H+ + Malonyl-acyl-carrierprotein- -> ACP + CO2 + 3-Oxohexanoyl-[acp]  (cytosol_0)
   Genes: unknown gene and kb|g.234910.CDS.1563

5. (3R)-3-Hydroxyhexanoyl-[acyl-carrier-protein]:NADP+ oxidoreductase, EC 2.3.1.86
   NADP + D-3-Hydroxyhexanoyl-[acp] <-> H+ + 3-Oxohexanoyl-[acp] + NADPH  (cytosol_0)
   Genes: kb|g.234910.CDS.451 or kb|g.234910.CDS.1564 or kb|g.234910.CDS.1573 or kb|g.234910.CDS.1284 or kb|g.234910.CDS.924 or kb|g.234910.CDS.1655 or kb|g.234910.CDS.1482

6. acetyl-CoA:[acyl-carrier-protein] S-acetyltransferase, EC 2.3.1.86
   ACP + Acetyl-CoA <-> CoA + Acetyl-ACP  (cytosol_0)
   Genes: unknown gene and kb|g.234910.CDS.1563

7. Acyl-[acyl-carrier-protein]:malonyl-[acyl-carrier-protein], EC 2.3.1.86
   H+ + Malonyl-acyl-carrierprotein- + Acetyl-ACP -> ACP + CO2 + Acetoacetyl-ACP  (cytosol_0)
   Genes: unknown gene and kb|g.234910.CDS.1563

8. (3R)-3-Hydroxybutanoyl-[acyl-carrier protein]:NADP+ oxidoreductase, EC 2.3.1.86
   NADP + (R)-3-Hydroxybutanoyl-[acyl-carrier protein] <-> H+ + Acetoacetyl-ACP + NADPH  (cytosol_0)
   Genes: kb|g.234910.CDS.451 or kb|g.234910.CDS.1564 or kb|g.234910.CDS.1573 or kb|g.234910.CDS.1284 or kb|g.234910.CDS.924 or kb|g.234910.CDS.1655 or kb|g.234910.CDS.1482

9. hexanoyl-[acyl-carrier protein]:malonyl-[acyl-carrier-protein], EC 2.3.1.86
   H+ + Hexanoyl-ACP + Malonyl-acyl-carrierprotein- -> ACP + CO2 + 3-oxooctanoyl-acp  (cytosol_0)
   Genes: unknown gene and kb|g.234910.CDS.1563

10. (3R)-3-Hydroxyoctanoyl-[acyl-carrier-protein]:NADP+ oxidoreductase, EC 2.3.1.86
   (R)-3-Hydroxyoctanoyl-[acyl-carrier protein] + NADP <-> H+ + 3-oxooctanoyl-acp + NADPH  (cytosol_0)
   Genes: kb|g.234910.CDS.451 or kb|g.234910.CDS.1564 or kb|g.234910.CDS.1573 or kb|g.234910.CDS.1284 or kb|g.234910.CDS.924 or kb|g.234910.CDS.1655 or kb|g.234910.CDS.1482

11. dodecanoyl-[acyl-carrier-protein]:malonyl-[acyl-carrier-protein], EC 2.3.1.86
   H+ + Malonyl-acyl-carrierprotein- + Dodecanoyl-ACP -> ACP + CO2 + 3-oxotetradecanoyl-acp  (cytosol_0)
   Genes: unknown gene and kb|g.234910.CDS.1563

12. (3R)-3-Hydroxytetradecanoyl-[acyl-carrier-protein]:NADP+, EC 2.3.1.86
   HMA + NADP <-> H+ + 3-oxotetradecanoyl-acp + NADPH  (cytosol_0)
   Genes: kb|g.234910.CDS.451 or kb|g.234910.CDS.1564 or kb|g.234910.CDS.1573 or kb|g.234910.CDS.1284 or kb|g.234910.CDS.924 or kb|g.234910.CDS.1655 or kb|g.234910.CDS.1482

13. Decanoyl-[acyl-carrier protein]:malonyl-[acyl-carrier-protein], EC 2.3.1.86
   Decanoyl-ACP + H+ + Malonyl-acyl-carrierprotein- -> 3-oxododecanoyl-acp + ACP + CO2  (cytosol_0)
   Genes: unknown gene and kb|g.234910.CDS.1563

14. (3R)-3-Hydroxydodecanoyl-[acyl-carrier-protein]:NADP+ oxidoreductase, EC 2.3.1.86
   NADP + D-3-Hydroxydodecanoyl-[acp] <-> 3-oxododecanoyl-acp + H+ + NADPH  (cytosol_0)
   Genes: kb|g.234910.CDS.451 or kb|g.234910.CDS.1564 or kb|g.234910.CDS.1573 or kb|g.234910.CDS.1284 or kb|g.234910.CDS.924 or kb|g.234910.CDS.1655 or kb|g.234910.CDS.1482

15. Tetradecanoyl-[acyl-carrier protein]:malonyl-[acyl-carrier-protein], EC 2.3.1.86
   H+ + Malonyl-acyl-carrierprotein- + Myristoyl-ACP -> ACP + 3-oxohexadecanoyl-acp + CO2  (cytosol_0)
   Genes: unknown gene and kb|g.234910.CDS.1563

16. (3R)-3-Hydroxypalmitoyl-[acyl-carrier-protein]:NADP+ oxidoreductase, EC 2.3.1.86
   R-3-hydroxypalmitoyl-acyl-carrierprotein- + NADP <-> 3-oxohexadecanoyl-acp + H+ + NADPH  (cytosol_0)
   Genes: kb|g.234910.CDS.451 or kb|g.234910.CDS.1564 or kb|g.234910.CDS.1573 or kb|g.234910.CDS.1284 or kb|g.234910.CDS.924 or kb|g.234910.CDS.1655 or kb|g.234910.CDS.1482

17. Octanoyl-[acyl-carrier protein]:malonyl-[acyl-carrier-protein], EC 2.3.1.86
   H+ + Malonyl-acyl-carrierprotein- + Octanoyl-ACP -> ACP + CO2 + 3-oxodecanoyl-acp  (cytosol_0)
   Genes: unknown gene and kb|g.234910.CDS.1563

18. (3R)-3-Hydroxydecanoyl-[acyl-carrier-protein]:NADP+ oxidoreductase, EC 2.3.1.86
   (R)-3-Hydroxydecanoyl-[acyl-carrier protein] + NADP <-> H+ + 3-oxodecanoyl-acp + NADPH  (cytosol_0)
   Genes: kb|g.234910.CDS.451 or kb|g.234910.CDS.1564 or kb|g.234910.CDS.1573 or kb|g.234910.CDS.1284 or kb|g.234910.CDS.924 or kb|g.234910.CDS.1655 or kb|g.234910.CDS.1482

19. Dodecanoyl-[acyl-carrier protein]:malonyl-CoA, EC 1.3.1.9
   H+ + (2E)-Dodecenoyl-[acp] + NADH -> Dodecanoyl-ACP + NAD  (cytosol_0)
   Genes: kb|g.234910.CDS.2046

20. Butyryl-[acyl-carrier protein]:malonyl-CoA, EC 1.3.1.9
   H+ + NADH + But-2-enoyl-[acyl-carrier protein] -> Butyryl-ACP + NAD  (cytosol_0)
   Genes: kb|g.234910.CDS.2046

21. Octanoyl-[acyl-carrier protein]:malonyl-CoA, EC 1.3.1.9
   (2E)-Octenoyl-[acp] + H+ + NADH -> Octanoyl-ACP + NAD  (cytosol_0)
   Genes: kb|g.234910.CDS.2046

22. Tetradecanoyl-[acyl-carrier protein]:malonyl-CoA, EC 1.3.1.9
   H+ + (2E)-Tetradecenoyl-[acp] + NADH -> NAD + Myristoyl-ACP  (cytosol_0)
   Genes: kb|g.234910.CDS.2046

23. Hexanoyl-[acyl-carrier protein]:malonyl-CoA, EC 1.3.1.9
   H+ + NADH + (2E)-Hexenoyl-[acp] -> Hexanoyl-ACP + NAD  (cytosol_0)
   Genes: kb|g.234910.CDS.2046

24. Decanoyl-[acyl-carrier protein]:malonyl-CoA, EC 1.3.1.9
   (2E)-Decenoyl-[acp] + H+ + NADH -> Decanoyl-ACP + NAD  (cytosol_0)
   Genes: kb|g.234910.CDS.2046

Subsystem: Fatty acid biosynthesis